One subsystem of model_Tgondii_diamond (BioSystemsUM/merlinv4_paper), a genome-scale metabolic model of Toxoplasma gondii ME49: 13 reactions and 12 genes.

1. (+)-7-Isojasmonic acid CoA + Acetyl-CoA <=> CoA + 3-Oxo-OPC4-CoA, EC 2.3.1.16
   (+)-7-Isojasmonic acid CoA + Acetyl-CoA <-> 3-Oxo-OPC4-CoA + CoA  (inside)
   Genes: TGME49_273740

2. (9Z,15Z)-(13S)-12,13-Epoxyoctadeca-9,11,15-trienoic acid + H2O <=> 9-Hydroxy-12-oxo-10(E),15(Z)-octadecadienoic acid
   H2O + (9Z,15Z)-(13S)-12,13-Epoxyoctadeca-9,11,15-trienoic acid <-> 9-Hydroxy-12-oxo-10(E),15(Z)-octadecadienoic acid  (inside)

3. 3-Hydroxy-OPC4-CoA <=> trans-2-Enoyl-OPC4-CoA + H2O, EC 4.2.1.74, 4.2.1.17
   3-Hydroxy-OPC4-CoA <-> H2O + trans-2-Enoyl-OPC4-CoA  (inside)
   Genes: TGME49_317705 or TGME49_242390

4. OPC4-CoA + FAD <=> trans-2-Enoyl-OPC4-CoA + FADH2, EC 1.3.3.6
   FAD + OPC4-CoA <-> FADH2 + trans-2-Enoyl-OPC4-CoA  (inside)
   Genes: TGME49_247500 or TGME49_315480

5. 3-Hydroxy-OPC8-CoA <=> trans-2-Enoyl-OPC8-CoA + H2O, EC 4.2.1.74, 4.2.1.17
   3-Hydroxy-OPC8-CoA <-> H2O + trans-2-Enoyl-OPC8-CoA  (inside)
   Genes: TGME49_242390 or TGME49_317705

6. OPC8-CoA + FAD <=> trans-2-Enoyl-OPC8-CoA + FADH2, EC 1.3.3.6
   OPC8-CoA + FAD <-> trans-2-Enoyl-OPC8-CoA + FADH2  (inside)
   Genes: TGME49_247500 or TGME49_315480

7. Phosphatidylcholine + H2O <=> 2-Acyl-sn-glycero-3-phosphocholine + (9Z,12Z,15Z)-Octadecatrienoic acid, EC 3.1.1.32
   H2O + Phosphatidylcholine <-> 2-Acyl-sn-glycero-3-phosphocholine + (9Z,12Z,15Z)-Octadecatrienoic acid  (inside)
   Genes: TGME49_313600

8. Phosphatidylcholine + H2O <=> 1-Acyl-sn-glycero-3-phosphocholine + (9Z,12Z,15Z)-Octadecatrienoic acid, EC 3.1.1.4
   H2O + Phosphatidylcholine <-> (9Z,12Z,15Z)-Octadecatrienoic acid + 1-Acyl-sn-glycero-3-phosphocholine  (inside)
   Genes: TGME49_255510 or TGME49_261230 or TGME49_309210 or TGME49_254420 or TGME49_216680

9. OPC4-CoA + Acetyl-CoA <=> CoA + 3-Oxo-OPC6-CoA, EC 2.3.1.16
   OPC4-CoA + Acetyl-CoA <-> CoA + 3-Oxo-OPC6-CoA  (inside)
   Genes: TGME49_273740

10. 3-Hexenal + NADH + H+ <=> 3-Hexenol + NAD+, EC 1.1.1.1
   H+ + NADH + 3-Hexenal <-> NAD+ + 3-Hexenol  (inside)
   Genes: TGME49_311780

11. 3-Hydroxy-OPC6-CoA <=> trans-2-Enoyl-OPC6-CoA + H2O, EC 4.2.1.74, 4.2.1.17
   3-Hydroxy-OPC6-CoA <-> H2O + trans-2-Enoyl-OPC6-CoA  (inside)
   Genes: TGME49_242390 or TGME49_317705

12. OPC6-CoA + FAD <=> trans-2-Enoyl-OPC6-CoA + FADH2, EC 1.3.3.6
   OPC6-CoA + FAD <-> trans-2-Enoyl-OPC6-CoA + FADH2  (inside)
   Genes: TGME49_315480 or TGME49_247500

13. OPC6-CoA + Acetyl-CoA <=> CoA + 3-Oxo-OPC8-CoA, EC 2.3.1.16
   OPC6-CoA + Acetyl-CoA <-> 3-Oxo-OPC8-CoA + CoA  (inside)
   Genes: TGME49_273740

Subsystem: alpha-Linolenic acid metabolism